One subsystem of B_wexlerae (DriesClose/Validation-PaRMMoSaHN), a genome-scale metabolic model of an organism or community that the file does not name: 62 reactions and 8 genes.

reaction | equation | compartment | EC | gene rule | PMID
Dodecanoyl-[acyl-carrier protein]:malonyl-CoA C-acyltransferase(decarboxylating, oxoacyl- and enoyl-reducing) | H+ + NADH + (2E)-Dodecenoyl-[acp] -> NAD + Dodecanoyl-ACP | cytosol | 1.3.1.9 | KMAKEL_01520 or KMAKEL_20850 | -
dodecanoyl-[acyl-carrier-protein]:malonyl-[acyl-carrier-protein] C-acyltransferase (decarboxylating) | H+ + Dodecanoyl-ACP + Malonyl-acyl-carrierprotein- -> CO2 + 3-oxotetradecanoyl-acp + ACP | cytosol | 2.3.1.179, 2.3.1.41 | KMAKEL_15480 or KMAKEL_19550 or KMAKEL_19555 or KMAKEL_20850 | -
(3R)-3-Hydroxytetradecanoyl-[acyl-carrier-protein]:NADP+ oxidoreductase | NADP + HMA <-> H+ + NADPH + 3-oxotetradecanoyl-acp | cytosol | 1.1.1.100 | KMAKEL_15475 or KMAKEL_20850 or KMAKEL_20910 | -
(3R)-3-Hydroxybutanoyl-[acyl-carrier-protein] hydro-lyase | (R)-3-Hydroxybutanoyl-[acyl-carrier protein] -> H2O + But-2-enoyl-[acyl-carrier protein] | cytosol | 4.2.1.59, 4.2.1.58, 4.2.1.60, 4.2.1.61 | KMAKEL_15490 | -
Butyryl-[acyl-carrier protein]:malonyl-CoA C-acyltransferase(decarboxylating, oxoacyl- and enoyl-reducing) | H+ + NADH + But-2-enoyl-[acyl-carrier protein] -> NAD + Butyryl-ACP | cytosol | 1.3.1.9 | KMAKEL_01520 or KMAKEL_20850 | -
butyryl-[acyl-carrier protein]:malonyl-[acyl-carrier-protein] C-acyltransferase (decarboxylating) | H+ + Butyryl-ACP + Malonyl-acyl-carrierprotein- -> CO2 + 3-Oxohexanoyl-[acp] + ACP | cytosol | 2.3.1.179, 2.3.1.41 | KMAKEL_15480 or KMAKEL_19550 or KMAKEL_19555 or KMAKEL_20850 | -
(3R)-3-Hydroxyhexanoyl-[acyl-carrier-protein]:NADP+ oxidoreductase | NADP + D-3-Hydroxyhexanoyl-[acp] <-> H+ + NADPH + 3-Oxohexanoyl-[acp] | cytosol | 1.1.1.100 | KMAKEL_15475 or KMAKEL_20850 or KMAKEL_20910 | -
3-hydroxyacyl-[acyl-carrier-protein] dehydratase (n-C4:0) | (R)-3-Hydroxyacyl-[acyl-carrier protein] <-> H2O + But-2-enoyl-[acyl-carrier protein] | cytosol | 4.2.1.59, 4.2.1.58, 4.2.1.60, 4.2.1.61 | KMAKEL_15490 | -
(3R)-3-Hydroxybutanoyl-[acyl-carrier-protein] hydro-lyase | D-3-Hydroxyhexanoyl-[acp] <-> H2O + (2E)-Hexenoyl-[acp] | cytosol | 2.3.1.86 | KMAKEL_15490 or KMAKEL_20850 | -
Hexanoyl-[acyl-carrier protein]:malonyl-CoA C-acyltransferase(decarboxylating, oxoacyl- and enoyl-reducing) | H+ + NADH + (2E)-Hexenoyl-[acp] -> NAD + Hexanoyl-ACP | cytosol | 1.3.1.9 | KMAKEL_01520 or KMAKEL_20850 | -
hexanoyl-[acyl-carrier protein]:malonyl-[acyl-carrier-protein] C-acyltransferase (decarboxylating) | H+ + Hexanoyl-ACP + Malonyl-acyl-carrierprotein- -> CO2 + 3-oxooctanoyl-acp + ACP | cytosol | 2.3.1.179, 2.3.1.41 | KMAKEL_15480 or KMAKEL_19550 or KMAKEL_19555 or KMAKEL_20850 | -
(3R)-3-Hydroxyoctanoyl-[acyl-carrier-protein]:NADP+ oxidoreductase | NADP + (R)-3-Hydroxyoctanoyl-[acyl-carrier protein] <-> H+ + NADPH + 3-oxooctanoyl-acp | cytosol | 1.1.1.100 | KMAKEL_15475 or KMAKEL_20850 or KMAKEL_20910 | -
Hexanoyl-[acyl-carrier protein]:oxoacyl- and enoyl-reducing and thioester-hydrolysing) | H+ + NADPH + (2E)-Hexenoyl-[acp] -> NADP + Hexanoyl-ACP | cytosol | 2.3.1.86, 2.3.1.85 | KMAKEL_20850 | -
(3R)-3-Hydroxypalmitoyl-[acyl-carrier-protein] hydro-lyase | R-3-hydroxypalmitoyl-acyl-carrierprotein- <-> H2O + (2E)-Hexadecenoyl-[acp] | cytosol | 2.3.1.86 | KMAKEL_15490 or KMAKEL_20850 | -
Hexadecanoyl-[acyl-carrier protein]:malonyl-CoA C-acyltransferase(decarboxylating, oxoacyl- and enoyl-reducing) | H+ + NADH + (2E)-Hexadecenoyl-[acp] -> NAD + hexadecanoyl-acp | cytosol | 1.3.1.9 | KMAKEL_01520 or KMAKEL_20850 | -
trans hexadecenoyl-[acp] reductase | H+ + NADH + (2E)-Hexadecenoyl-[acp] -> NAD + Palmitoyl-ACP | cytosol | 1.3.1.9 | KMAKEL_01520 | -
3-oxoacyl-[acyl-carrier-protein] synthase (n-C18:0) | H+ + Malonyl-acyl-carrierprotein- + Palmitoyl-ACP -> CO2 + ACP + 3-Oxooctadecanoyl-[acyl-carrier protein] | cytosol | 2.3.1.179, 2.3.1.41 | KMAKEL_15480 or KMAKEL_19550 or KMAKEL_19555 | -
3-oxoacyl-[acyl-carrier-protein] reductase (n-C18:0) | H+ + NADPH + 3-Oxooctadecanoyl-[acyl-carrier protein] <-> NADP + R-3-Hydroxyoctadecanoyl-acyl-carrierprotein- | cytosol | 1.1.1.100 | KMAKEL_15475 or KMAKEL_20910 | -
3-hydroxyacyl-[acyl-carrier-protein] dehydratase (n-C18:0) | R-3-Hydroxyoctadecanoyl-acyl-carrierprotein- -> H2O + trans-octadec-2-enoyl-[acyl-carrier protein] | cytosol | 4.2.1.59, 4.2.1.58, 4.2.1.60, 4.2.1.61 | KMAKEL_15490 | -
trans hexadecenoyl-[acp] reductase (NADPH, B-specific) | H+ + NADPH + (2E)-Hexadecenoyl-[acp] <-> NADP + Palmitoyl-ACP | cytosol | 1.3.1.10, 1.3.1.104, 1.3.1.39 | - | -
(3R)-3-Hydroxybutanoyl-[acyl-carrier-protein] hydro-lyase | (R)-3-Hydroxyoctanoyl-[acyl-carrier protein] -> H2O + (2E)-Octenoyl-[acp] | cytosol | 2.3.1.86 | KMAKEL_15490 or KMAKEL_20850 | -
Octanoyl-[acyl-carrier protein]:malonyl-CoA C-acyltransferase(decarboxylating, oxoacyl- and enoyl-reducing) | H+ + NADH + (2E)-Octenoyl-[acp] -> NAD + Octanoyl-ACP | cytosol | 1.3.1.9 | KMAKEL_01520 or KMAKEL_20850 | -
Octanoyl-[acyl-carrier protein]:malonyl-[acyl-carrier-protein] C-acyltransferase (decarboxylating) | H+ + Octanoyl-ACP + Malonyl-acyl-carrierprotein- -> CO2 + 3-oxodecanoyl-acp + ACP | cytosol | 2.3.1.179, 2.3.1.41 | KMAKEL_15480 or KMAKEL_19550 or KMAKEL_19555 or KMAKEL_20850 | -
(3R)-3-Hydroxydecanoyl-[acyl-carrier-protein]:NADP+ oxidoreductase | H+ + NADPH + 3-oxodecanoyl-acp -> NADP + (R)-3-Hydroxydecanoyl-[acyl-carrier protein] | cytosol | 1.1.1.100 | KMAKEL_15475 or KMAKEL_20850 or KMAKEL_20910 | -
(3R)-3-Hydroxybutanoyl-[acyl-carrier-protein] hydro-lyase | (R)-3-Hydroxydecanoyl-[acyl-carrier protein] <-> H2O + (2E)-Decenoyl-[acp] | cytosol | 2.3.1.86 | KMAKEL_15490 or KMAKEL_20850 | -
Decanoyl-[acyl-carrier protein]:malonyl-CoA C-acyltransferase(decarboxylating, oxoacyl- and enoyl-reducing) | H+ + NADH + (2E)-Decenoyl-[acp] -> NAD + Decanoyl-ACP | cytosol | 1.3.1.9 | KMAKEL_01520 or KMAKEL_20850 | -
Decanoyl-[acyl-carrier protein]:malonyl-[acyl-carrier-protein] C-acyltransferase (decarboxylating) | H+ + Decanoyl-ACP + Malonyl-acyl-carrierprotein- -> CO2 + 3-oxododecanoyl-acp + ACP | cytosol | 2.3.1.179, 2.3.1.41 | KMAKEL_15480 or KMAKEL_19550 or KMAKEL_19555 or KMAKEL_20850 | -
(3R)-3-Hydroxydodecanoyl-[acyl-carrier-protein]:NADP+ oxidoreductase | NADP + D-3-Hydroxydodecanoyl-[acp] <-> H+ + NADPH + 3-oxododecanoyl-acp | cytosol | 1.1.1.100 | KMAKEL_15475 or KMAKEL_20850 or KMAKEL_20910 | -
Octanoyl-[acyl-carrier protein]:malonyl-CoA C-acyltransferase(decarboxylating, oxoacyl- and enoyl-reducing and thioester-hydrolysing) | H+ + NADPH + (2E)-Octenoyl-[acp] -> NADP + Octanoyl-ACP | cytosol | 2.3.1.86, 2.3.1.85 | KMAKEL_20850 | -
(3R)-3-Hydroxypalmitoyl-[acyl-carrier-protein] hydro-lyase | HMA <-> H2O + (2E)-Tetradecenoyl-[acp] | cytosol | 2.3.1.86 | KMAKEL_15490 or KMAKEL_20850 | -
Tetradecanoyl-[acyl-carrier protein]:malonyl-CoA C-acyltransferase(decarboxylating, oxoacyl- and enoyl-reducing) | H+ + NADH + (2E)-Tetradecenoyl-[acp] -> NAD + Myristoyl-ACP | cytosol | 1.3.1.9 | KMAKEL_01520 or KMAKEL_20850 | -
Tetradecanoyl-[acyl-carrier protein]:malonyl-[acyl-carrier-protein] C-acyltransferase (decarboxylating) | H+ + Myristoyl-ACP + Malonyl-acyl-carrierprotein- -> CO2 + 3-oxohexadecanoyl-acp + ACP | cytosol | 2.3.1.179, 2.3.1.41 | KMAKEL_15480 or KMAKEL_19550 or KMAKEL_19555 or KMAKEL_20850 | -
(3R)-3-Hydroxypalmitoyl-[acyl-carrier-protein]:NADP+ oxidoreductase | NADP + R-3-hydroxypalmitoyl-acyl-carrierprotein- <-> H+ + NADPH + 3-oxohexadecanoyl-acp | cytosol | 1.1.1.100 | KMAKEL_15475 or KMAKEL_20850 or KMAKEL_20910 | -
(3R)-3-Hydroxybutanoyl-[acyl-carrier protein]:NADP+ oxidoreductase | NADP + (R)-3-Hydroxybutanoyl-[acyl-carrier protein] <-> H+ + NADPH + Acetoacetyl-ACP | cytosol | 1.1.1.100 | KMAKEL_15475 or KMAKEL_20850 or KMAKEL_20910 | -
Dodecanoyl-[acyl-carrier protein]: malonyl-CoA C-acyltransferase(decarboxylating, oxoacyl- and enoyl-reducing and thioester-hydrolysing) | H+ + NADPH + (2E)-Dodecenoyl-[acp] -> NADP + Dodecanoyl-ACP | cytosol | 2.3.1.86, 2.3.1.85 | KMAKEL_20850 | -
acyl-[acyl-carrier-protein]:NAD+ oxidoreductase | H+ + NADH + trans-2,3-Dehydroacyl-[acyl-carrier protein] -> NAD + Acyl-[acyl-carrier protein] | cytosol | 1.3.1.9 | KMAKEL_01520 | -
Acyl-[acyl-carrier protein]:NADP+ oxidoreductase (A-specific) | H+ + NADPH + trans-2,3-Dehydroacyl-[acyl-carrier protein] -> NADP + Acyl-[acyl-carrier protein] | cytosol | 1.3.1.10, 1.3.1.104, 1.3.1.39 | - | -
(3R)-3-Hydroxypalmitoyl-[acyl-carrier protein] hydro-lyase | R-3-hydroxypalmitoyl-acyl-carrierprotein- <-> H2O + 2-Hexadecenoyl-[acyl-carrier protein] | cytosol | 4.2.1.59, 4.2.1.58, 4.2.1.60, 4.2.1.61 | KMAKEL_15490 | -
rxn07579 | H+ + NADH + (2E)-Octadecenoyl-[acp] -> NAD + Stearoyl-[acyl-carrier protein] | cytosol | 1.3.1.9 | KMAKEL_01520 | -
3-oxoacyl-[acyl-carrier-protein] synthase (n-C12:1) | H+ + Malonyl-acyl-carrierprotein- + cis-dec-3-enoyl-[acyl-carrier protein] -> CO2 + ACP + 3-oxo-cis-dodec-5-enoyl-[acyl-carrier protein] | cytosol | 2.3.1.179, 2.3.1.41 | KMAKEL_15480 or KMAKEL_19550 or KMAKEL_19555 | -
3-oxoacyl-[acyl-carrier-protein] reductase (n-C12:1) | H+ + NADPH + 3-oxo-cis-dodec-5-enoyl-[acyl-carrier protein] <-> NADP + (R)-3-hydroxy-cis-dodec-5-enoyl-[acyl-carrier protein] | cytosol | 1.1.1.100 | KMAKEL_15475 or KMAKEL_20910 | -
3-hydroxyacyl-[acyl-carrier-protein] dehydratase (n-C12:1) | (R)-3-hydroxy-cis-dodec-5-enoyl-[acyl-carrier protein] -> H2O + trans-3-cis-5-dodecenoyl-[acyl-carrier protein] | cytosol | 4.2.1.59, 4.2.1.58, 4.2.1.60, 4.2.1.61 | KMAKEL_15490 | -
enoyl-[acyl-carrier-protein] reductase (NADH) (n-C12:1) | H+ + NADH + trans-3-cis-5-dodecenoyl-[acyl-carrier protein] <-> NAD + cis-dodec-5-enoyl-[acyl-carrier protein] | cytosol | 1.3.1.9 | KMAKEL_01520 | -
3-oxoacyl-[acyl-carrier-protein] synthase (n-C14:1) | H+ + Malonyl-acyl-carrierprotein- + cis-dodec-5-enoyl-[acyl-carrier protein] -> CO2 + ACP + 3-oxo-cis-myristol-7-eoyl-[acyl-carrier protein] | cytosol | 2.3.1.179, 2.3.1.41 | KMAKEL_15480 or KMAKEL_19550 or KMAKEL_19555 | -
3-oxoacyl-[acyl-carrier-protein] reductase (n-C14:1) | H+ + NADPH + 3-oxo-cis-myristol-7-eoyl-[acyl-carrier protein] <-> NADP + (R)-3-hydroxy-cis-myristol-7-eoyl-[acyl-carrier protein] | cytosol | 1.1.1.100 | KMAKEL_15475 or KMAKEL_20910 | -
3-hydroxyacyl-[acyl-carrier-protein] dehydratase (n-C14:1) | (R)-3-hydroxy-cis-myristol-7-eoyl-[acyl-carrier protein] -> H2O + trans-3-cis-7-myristoleoyl-[acyl-carrier protein] | cytosol | 4.2.1.59, 4.2.1.58, 4.2.1.60, 4.2.1.61 | KMAKEL_15490 | -
enoyl-[acyl-carrier-protein] reductase (NADH) (n-C14:1) | H+ + NADH + trans-3-cis-7-myristoleoyl-[acyl-carrier protein] <-> NAD + Tetradecenoyl-ACP | cytosol | 1.3.1.9 | KMAKEL_01520 | -
3-oxoacyl-[acyl-carrier-protein] synthase (n-C16:1) | H+ + Malonyl-acyl-carrierprotein- + Tetradecenoyl-ACP -> CO2 + ACP + 3-oxo-cis-palm-9-eoyl-[acyl-carrier protein] | cytosol | 2.3.1.179, 2.3.1.41 | KMAKEL_15480 or KMAKEL_19550 or KMAKEL_19555 | -
3-oxoacyl-[acyl-carrier-protein] reductase (n-C16:1) | H+ + NADPH + 3-oxo-cis-palm-9-eoyl-[acyl-carrier protein] <-> NADP + (R)-3-hydroxy-cis-palm-9-eoyl-[acyl-carrier protein] | cytosol | 1.1.1.100 | KMAKEL_15475 or KMAKEL_20910 | -
3-hydroxyacyl-[acyl-carrier-protein] dehydratase (n-C16:1) | (R)-3-hydroxy-cis-palm-9-eoyl-[acyl-carrier protein] -> H2O + trans-3-cis-9-palmitoleoyl-[acyl-carrier protein] | cytosol | 4.2.1.59, 4.2.1.58, 4.2.1.60, 4.2.1.61 | KMAKEL_15490 | -
enoyl-[acyl-carrier-protein] reductase (NADH) (n-C16:1) | H+ + NADH + trans-3-cis-9-palmitoleoyl-[acyl-carrier protein] <-> NAD + Hexadecenoyl-ACP | cytosol | 1.3.1.9 | KMAKEL_01520 | -
3-oxoacyl-[acyl-carrier-protein] synthase (n-C18:1) | H+ + Malonyl-acyl-carrierprotein- + Hexadecenoyl-ACP -> CO2 + ACP + 3-oxo-cis-vacc-11-enoyl-[acyl-carrier protein] | cytosol | 2.3.1.179, 2.3.1.41 | KMAKEL_15480 or KMAKEL_19550 or KMAKEL_19555 | -
3-oxoacyl-[acyl-carrier-protein] reductase (n-C18:1) | H+ + NADPH + 3-oxo-cis-vacc-11-enoyl-[acyl-carrier protein] <-> NADP + (R)-3-hydroxy-cis-vacc-11-enoyl-[acyl-carrier protein] | cytosol | 1.1.1.100 | KMAKEL_15475 or KMAKEL_20910 | -
3-hydroxyacyl-[acyl-carrier-protein] dehydratase (n-C18:1) | (R)-3-hydroxy-cis-vacc-11-enoyl-[acyl-carrier protein] -> H2O + trans-3-cis-11-vacceoyl-[acyl-carrier protein] | cytosol | 4.2.1.59, 4.2.1.58, 4.2.1.60, 4.2.1.61 | KMAKEL_15490 | -
enoyl-[acyl-carrier-protein] reductase (NADH) (n-C18:1) | H+ + NADH + trans-3-cis-11-vacceoyl-[acyl-carrier protein] <-> NAD + Octadecenoyl-ACP | cytosol | 1.3.1.9 | KMAKEL_01520 | -
b-ketoacyl synthetase (Iso-C14:0) | 12 H+ + 8 NADPH + 4 Malonyl-acyl-carrierprotein- + Iso-C6:0 ACP -> 4 H2O + 4 CO2 + 8 NADP + 4 ACP + Iso-C14:0 ACP | cytosol | 2.3.1.179, 2.3.1.41 | KMAKEL_15480 or KMAKEL_19550 or KMAKEL_19555 | -
b-ketoacyl synthetase (Iso-C15:0) | 12 H+ + 8 NADPH + 4 Malonyl-acyl-carrierprotein- + Iso-C7:0 ACP -> 4 H2O + 4 CO2 + 8 NADP + 4 ACP + iso-C15:0 ACP | cytosol | 2.3.1.179, 2.3.1.41 | KMAKEL_15480 or KMAKEL_19550 or KMAKEL_19555 | -
b-ketoacyl synthetase (C15:0) | 15 H+ + 10 NADPH + 5 Malonyl-acyl-carrierprotein- + Fatty Acid (n-C5:0 ACP) -> 5 H2O + 5 CO2 + 10 NADP + 5 ACP + pentadecanoyl-ACP (n-C15:0ACP) | cytosol | 2.3.1.179, 2.3.1.41 | KMAKEL_15480 or KMAKEL_19550 or KMAKEL_19555 | -
b-ketoacyl synthetase (Iso-C16:0) | 15 H+ + 10 NADPH + 5 Malonyl-acyl-carrierprotein- + Iso-C6:0 ACP -> 5 H2O + 5 CO2 + 10 NADP + 5 ACP + Iso-C16:0 ACP | cytosol | 2.3.1.179, 2.3.1.41 | KMAKEL_15480 or KMAKEL_19550 or KMAKEL_19555 | -
b-ketoacyl synthetase (C17:0) | 18 H+ + 12 NADPH + 6 Malonyl-acyl-carrierprotein- + Fatty Acid (n-C5:0 ACP) -> 6 H2O + 6 CO2 + 12 NADP + 6 ACP + heptadecanoyl-ACP (n-C17:0ACP) | cytosol | 2.3.1.179, 2.3.1.41 | KMAKEL_15480 or KMAKEL_19550 or KMAKEL_19555 | -
MALONYL-ACPDECARBOX-RXN | H+ + Malonyl-acyl-carrierprotein- -> CO2 + Acetyl-ACP | cytosol | 2.3.1.179, 2.3.1.41 | KMAKEL_15480 or KMAKEL_19550 or KMAKEL_19555 | -
Acyl-[acyl-carrier-protein]:malonyl-[acyl-carrier-protein] C-acyltransferase (decarboxylating) | H+ + Malonyl-acyl-carrierprotein- + Acetyl-ACP -> CO2 + Acetoacetyl-ACP + ACP | cytosol | 2.3.1.179, 2.3.1.41 | KMAKEL_15480 or KMAKEL_19550 or KMAKEL_19555 or KMAKEL_20850 | -

Genes: KMAKEL_01520, KMAKEL_20850, KMAKEL_15490, KMAKEL_15475, KMAKEL_20910, KMAKEL_15480, KMAKEL_19550, KMAKEL_19555

Subsystem: fatty acid elongation -- saturated